One subsystem of Model Exported from COBRA Toolbox (emilpaulitz/PCM), a genome-scale metabolic model of an organism or community that the file does not name: 19 reactions and 72 genes.

- NADP+ + Malate -> NADPH + CO2, carbon dioxide + Pyruvate in the chloroplast. (S)-Malate:NADP+ oxidoreductase(oxaloacetate-decarboxylating) (EC 1.1.1.40), encoded by H0E87_002109 or H0E87_007294 or lcl_JACEGQ020000003.1_prot_KAH8514403.1_2089 or lcl_JACEGQ020000006.1_prot_KAH8504408.1_474 or lcl_JACEGQ020000006.1_prot_KAH8504409.1_475 or lcl_JACEGQ020000006.1_prot_KAH8504410.1_476 or lcl_JACEGQ020000006.1_prot_KAH8504412.1_477 or lcl_JACEGQ020000006.1_prot_KAH8504413.1_478 or lcl_JACEGQ020000006.1_prot_KAH8504414.1_479 or lcl_JACEGQ020000006.1_prot_KAH8504415.1_480 or lcl_JACEGQ020000018.1_prot_KAH8482581.1_1229.
- Adenosine 5-triphosphate + Orthophosphate + Pyruvate -> Diphosphate, Pyrophosphate + Adenosine 5-monophosphate + Phosphoenolpyruvate + H+, proton in the chloroplast. ATP:pyruvate,phosphate phosphotransferase (EC 2.7.9.1), encoded by lcl_JACEGQ020000010.1_prot_KAH8495143.1_235 or lcl_JACEGQ020000010.1_prot_KAH8495144.1_236 or lcl_JACEGQ020000010.1_prot_KAH8495145.1_237.
- NADP+ + Malate <-> NADPH + Oxaloacetate + H+, proton in the chloroplast. (S)-malate:NADP+ oxidoreductase (EC 1.1.1.82), encoded by lcl_JACEGQ020000008.1_prot_KAH8501809.1_2229 or lcl_JACEGQ020000008.1_prot_KAH8501810.1_2230.
- alpha-Ketoglutarate, 2-Oxoglutarate + Aspartate <-> Glutamate + Oxaloacetate in the chloroplast. L-Aspartate:2-oxoglutarate aminotransferase (EC 2.6.1.1), encoded by H0E87_011543 or H0E87_011697 or lcl_JACEGQ020000006.1_prot_KAH8503937.1_2 or lcl_JACEGQ020000006.1_prot_KAH8504135.1_200.
- alpha-Ketoglutarate, 2-Oxoglutarate + L-Alanine <-> Pyruvate + Glutamate in the chloroplast. L-alanine:2-oxoglutarate aminotransferase (EC 2.6.1.2), encoded by lcl_JACEGQ020000010.1_prot_KAH8495334.1_426 or lcl_JACEGQ020000010.1_prot_KAH8495335.1_427.
- NAD+ + Orthophosphate + Glyceraldehyde 3-phosphate <-> NADH + H+, proton + 3-Phospho-D-glyceroyl phosphate in the chloroplast. D-glyceraldehyde-3-phosphate:NAD+ oxidoreductase (phosphorylating) (EC 1.2.1.12, 1.2.1.59), encoded by H0E87_016146 or H0E87_019448 or lcl_JACEGQ020000008.1_prot_KAH8501209.1_1629.
- NADPH + H+, proton + 3-Phospho-D-glyceroyl phosphate -> NADP+ + Orthophosphate + Glyceraldehyde 3-phosphate in the chloroplast. D-glyceraldehyde-3-phosphate:NADP+ oxidoreductase (phosphorylating) (EC 1.2.1.13, 1.2.1.59), encoded by ((lcl_JACEGQ020000005.1_prot_KAH8509764.1_2711 or lcl_JACEGQ020000014.1_prot_KAH8489320.1_1539) and (lcl_JACEGQ020000002.1_prot_KAH8514977.1_86 or lcl_JACEGQ020000005.1_prot_KAH8509763.1_2710 or lcl_JACEGQ020000005.1_prot_KAH8509764.1_2711)) or ((lcl_JACEGQ020000002.1_prot_KAH8514977.1_86 or lcl_JACEGQ020000005.1_prot_KAH8509763.1_2710 or lcl_JACEGQ020000005.1_prot_KAH8509764.1_2711) and (lcl_JACEGQ020000002.1_prot_KAH8517988.1_2581 or lcl_JACEGQ020000005.1_prot_KAH8509764.1_2711 or lcl_JACEGQ020000014.1_prot_KAH8489320.1_1539)).
- Glyceraldehyde 3-phosphate <-> Dihydroxyacetone phosphate in the chloroplast. D-glyceraldehyde-3-phosphate aldose-ketose-isomerase (EC 5.3.1.1), encoded by H0E87_008227 or H0E87_017192.
- Fructose 1,6-bisphosphate <-> 4 H+, proton + Dihydroxyacetone phosphate + Glyceraldehyde 3-phosphate in the chloroplast. D-fructose-1,6-bisphosphate D-glyceraldehyde-3-phosphate-lyase (glycerone-phosphate-forming) (EC 4.1.2.13), encoded by H0E87_008253 or H0E87_014823 or H0E87_015789 or H0E87_017217 or H0E87_019042 or lcl_JACEGQ020000004.1_prot_KAH8510639.1_813 or lcl_JACEGQ020000007.1_prot_KAH8503698.1_1518 or lcl_JACEGQ020000008.1_prot_KAH8500688.1_1108 or lcl_JACEGQ020000009.1_prot_KAH8498202.1_515 or lcl_JACEGQ020000010.1_prot_KAH8496104.1_1196.
- D-Fructose 6-phosphate + Glyceraldehyde 3-phosphate <-> 2 H+, proton + Xylulose 5-phosphate + Erythrose 4-phosphate in the chloroplast. D-Fructose 6-phosphate:D-glyceraldehyde-3-phosphate glycolaldehyde transferase (EC 2.2.1.1), encoded by H0E87_004862 or H0E87_019839 or H0E87_024213 or lcl_JACEGQ020000002.1_prot_KAH8516668.1_1779 or lcl_JACEGQ020000014.1_prot_KAH8488457.1_676.
- ThPP, Thiamine pyrophosphate + 2 H+, proton + Xylulose 5-phosphate <-> Glyceraldehyde 3-phosphate + alpha,beta-Dihydroxyethyl-TPP in the chloroplast. D-xylulose-5-phosphate:thiamin diphosphate glycolaldehydetransferase; (EC 2.2.1.1), encoded by H0E87_004862 or H0E87_019839 or H0E87_024213 or lcl_JACEGQ020000002.1_prot_KAH8516668.1_1779 or lcl_JACEGQ020000014.1_prot_KAH8488457.1_676.
- ThPP, Thiamine pyrophosphate + 2 H+, proton + Sedoheptulose 7-phosphate <-> D-Ribose 5-phosphate + alpha,beta-Dihydroxyethyl-TPP in the chloroplast. D-sedoheptulose-7-phosphate:thiamin diphosphate glycolaldehydetransferase (EC 2.2.1.1), encoded by H0E87_004862 or H0E87_019839 or H0E87_024213 or lcl_JACEGQ020000002.1_prot_KAH8516668.1_1779 or lcl_JACEGQ020000014.1_prot_KAH8488457.1_676.
- D-Ribose 5-phosphate <-> Ribulose 5-phosphate in the chloroplast. D-ribose-5-phosphate aldose-ketose-isomerase (EC 5.3.1.6), encoded by H0E87_009879 or H0E87_021266 or H0E87_023289.
- Adenosine 5-triphosphate + Ribulose 5-phosphate -> Adenosine 5-diphosphate + H+, proton + Ribulose 1,5-bisphosphate in the chloroplast. Ru5P kinase (EC 2.7.1.19), encoded by H0E87_002561 or H0E87_006900 or lcl_JACEGQ020000001.1_prot_KAH8521567.1_3535 or lcl_JACEGQ020000003.1_prot_KAH8513815.1_1500.
- Adenosine 5-triphosphate + 3-Phosphoglycerate <-> Adenosine 5-diphosphate + 3-Phospho-D-glyceroyl phosphate in the chloroplast. ATP:3-phospho-D-glycerate 1-phosphotransferase (EC 2.7.2.3), encoded by H0E87_016140 or H0E87_019441 or lcl_JACEGQ020000008.1_prot_KAH8501202.1_1622 or lcl_JACEGQ020000008.1_prot_KAH8501203.1_1623 or lcl_JACEGQ020000008.1_prot_KAH8501204.1_1624 or lcl_JACEGQ020000010.1_prot_KAH8496696.1_1788 or lcl_JACEGQ020000010.1_prot_KAH8496697.1_1789 or lcl_JACEGQ020000010.1_prot_KAH8496698.1_1790.
- H2O, water + CO2, carbon dioxide + Ribulose 1,5-bisphosphate -> 2 H+, proton + 2 3-Phosphoglycerate + rubisco carboxylation/oxygenation constraint in the chloroplast. RuBisCO (EC 4.1.1.39), encoded by (lcl_NC_040929.1_prot_YP_009555905.1_29 and At1g67090) or (lcl_NC_040929.1_prot_YP_009555905.1_29 and At5g38410) or (lcl_NC_040929.1_prot_YP_009555905.1_29 and At5g38420) or (lcl_NC_040929.1_prot_YP_009555905.1_29 and At5g38430).
- Sedoheptulose 1,7-bisphosphate <-> Dihydroxyacetone phosphate + Erythrose 4-phosphate in the chloroplast. sedoheptulose 1,7-bisphosphate D-glyceraldehyde-3-phosphate-lyase (EC 4.1.2.13), encoded by H0E87_008253 or H0E87_014823 or H0E87_015789 or H0E87_017217 or H0E87_019042 or lcl_JACEGQ020000004.1_prot_KAH8510639.1_813 or lcl_JACEGQ020000007.1_prot_KAH8503698.1_1518 or lcl_JACEGQ020000008.1_prot_KAH8500688.1_1108 or lcl_JACEGQ020000009.1_prot_KAH8498202.1_515 or lcl_JACEGQ020000010.1_prot_KAH8496104.1_1196.
- H2O, water + Fructose 1,6-bisphosphate -> Orthophosphate + 2 H+, proton + D-Fructose 6-phosphate in the chloroplast. D-Fructose-1,6-bisphosphate 1-phosphohydrolase (EC 3.1.3.11), encoded by H0E87_026665 or lcl_JACEGQ020000016.1_prot_KAH8484982.1_370.
- H2O, water + Sedoheptulose 1,7-bisphosphate -> Orthophosphate + Sedoheptulose 7-phosphate in the chloroplast. Sedoheptulose 1,7-bisphosphate 1-phosphohydrolase (EC 3.1.3.11, 3.1.3.37), encoded by H0E87_016311 or H0E87_026665 or lcl_JACEGQ020000008.1_prot_KAH8501456.1_1876 or lcl_JACEGQ020000008.1_prot_KAH8501457.1_1877.

Genes: lcl_JACEGQ020000010.1_prot_KAH8495143.1_235, lcl_JACEGQ020000010.1_prot_KAH8495144.1_236, lcl_JACEGQ020000010.1_prot_KAH8495145.1_237, H0E87_002109, H0E87_007294, lcl_JACEGQ020000003.1_prot_KAH8514403.1_2089, lcl_JACEGQ020000006.1_prot_KAH8504408.1_474, lcl_JACEGQ020000006.1_prot_KAH8504409.1_475, lcl_JACEGQ020000006.1_prot_KAH8504410.1_476, lcl_JACEGQ020000006.1_prot_KAH8504412.1_477, lcl_JACEGQ020000006.1_prot_KAH8504413.1_478, lcl_JACEGQ020000006.1_prot_KAH8504414.1_479, lcl_JACEGQ020000006.1_prot_KAH8504415.1_480, lcl_JACEGQ020000018.1_prot_KAH8482581.1_1229, lcl_JACEGQ020000010.1_prot_KAH8495334.1_426, lcl_JACEGQ020000010.1_prot_KAH8495335.1_427, lcl_JACEGQ020000008.1_prot_KAH8501809.1_2229, lcl_JACEGQ020000008.1_prot_KAH8501810.1_2230, H0E87_011543, H0E87_011697, lcl_JACEGQ020000006.1_prot_KAH8503937.1_2, lcl_JACEGQ020000006.1_prot_KAH8504135.1_200, H0E87_026665, lcl_JACEGQ020000016.1_prot_KAH8484982.1_370, H0E87_008227, H0E87_017192, H0E87_009879, H0E87_021266, H0E87_023289, H0E87_016146, H0E87_019448, lcl_JACEGQ020000008.1_prot_KAH8501209.1_1629, lcl_JACEGQ020000005.1_prot_KAH8509764.1_2711, lcl_JACEGQ020000014.1_prot_KAH8489320.1_1539, lcl_JACEGQ020000002.1_prot_KAH8514977.1_86, lcl_JACEGQ020000005.1_prot_KAH8509763.1_2710, lcl_JACEGQ020000002.1_prot_KAH8517988.1_2581, H0E87_004862, H0E87_019839, H0E87_024213, lcl_JACEGQ020000002.1_prot_KAH8516668.1_1779, lcl_JACEGQ020000014.1_prot_KAH8488457.1_676, H0E87_008253, H0E87_014823, H0E87_015789, H0E87_017217, H0E87_019042, lcl_JACEGQ020000004.1_prot_KAH8510639.1_813, lcl_JACEGQ020000007.1_prot_KAH8503698.1_1518, lcl_JACEGQ020000008.1_prot_KAH8500688.1_1108, lcl_JACEGQ020000009.1_prot_KAH8498202.1_515, lcl_JACEGQ020000010.1_prot_KAH8496104.1_1196, H0E87_016140, H0E87_019441, lcl_JACEGQ020000008.1_prot_KAH8501202.1_1622, lcl_JACEGQ020000008.1_prot_KAH8501203.1_1623, lcl_JACEGQ020000008.1_prot_KAH8501204.1_1624, lcl_JACEGQ020000010.1_prot_KAH8496696.1_1788, lcl_JACEGQ020000010.1_prot_KAH8496697.1_1789, lcl_JACEGQ020000010.1_prot_KAH8496698.1_1790, H0E87_016311, lcl_JACEGQ020000008.1_prot_KAH8501456.1_1876, lcl_JACEGQ020000008.1_prot_KAH8501457.1_1877, lcl_NC_040929.1_prot_YP_009555905.1_29, At1g67090, At5g38410, At5g38420, At5g38430, H0E87_002561, H0E87_006900, lcl_JACEGQ020000001.1_prot_KAH8521567.1_3535, lcl_JACEGQ020000003.1_prot_KAH8513815.1_1500

Subsystem: Calvin-Benson cycle